Generated by homology with MetaCyc database (JunGeng/Microbiota-D3): cis-vaccenate biosynthesis
Organism: Edwardsiella tarda
4 reactions and 4 genes.

1. 3-oxo-cis-vaccenoyl-[acp] synthase, EC 2.3.1.179
   Malonyl-acyl-carrierprotein- + H+ + O-(S-9Z-hexadecenoylpantetheine-4'-phosphoryl)-L-serine residue => 3-oxo-cis-vaccenoyl-ACPs + Acyl carrier protein + CO2  (system)
   Genes: fabF [WP_005293840.1]

2. 3-oxo-cis-vaccenoyl-[acp] reductase, EC 1.1.1.100
   3-oxo-cis-vaccenoyl-ACPs + NADPH + H+ => NADP+ + (R)-3-hydroxy-cis-vacc-11-enoyl-[acp]  (system)
   Genes: fabG [WP_005287291.1]

3. 3-hydroxy cis vaccenoyl-[acp] dehydratase, EC 4.2.1.59
   (R)-3-hydroxy-cis-vacc-11-enoyl-[acp] => H2O + a ( 2-trans-11-cis)-octadeca-2,11-dienoyl-[acyl-carrier protein]  (system)
   Genes: fabZ [WP_005282947.1]

4. cis-vaccenoyl-[acp] thioesterase, EC 3.1.2.14
   Cis-vaccenoyl-ACPs + H2O => Acyl carrier protein + cis-vaccenate + H+  (system)
   Genes: WP_005295181.1